KBase model GCF_000018105.1: Cofactor and Prosthetic Group Biosynthesis
Organism: Acaryochloris marina MBIC11017
5 reactions and 9 genes.
The model file names no subsystems; reactions are grouped by the subsystem or pathway that their identifiers have in BiGG, VMH, KEGG or MetaCyc, so a group may be only a fragment of its pathway.

1. Biotin synthase, EC 2.8.1.6
   S-Adenosyl-L-methionine + S + Dethiobiotin => L-Methionine + H+ + BIOT + 5'-Deoxyadenosine  (cytosol)
   Genes: AM1_RS07725

2. 2C-methyl-D-erythritol 2,4 cyclodiphosphate dehydratase
   NADH + H+ + 2-C-methyl-D-erythritol2-4-cyclodiphosphate => H2O + NAD + 1-Hydroxy-2-methyl-2-butenyl 4-diphosphate  (cytosol)
   Genes: AM1_RS00655

3. thiazole phosphate synthesis
   ATP + L-Tyrosine + L-Cysteine + 1-deoxy-D-xylulose5-phosphate => H2O + CO2 + PPi + AMP + L-Alanine + 2 H+ + 4-Methyl-5--2-phosphoethyl-thiazole + 4-Hydroxy-benzylalcohol  (cytosol)
   Genes: AM1_RS14945 and AM1_RS08755 and AM1_RS16305 and AM1_RS02230 and AM1_RS21635 and AM1_RS12035

4. Cobalt-precorrin-2 C(20)-methyltransferase, EC 2.1.1.151
   S-Adenosyl-L-methionine + 2 H+ + Cobalt-precorrin 2 <=> S-Adenosyl-homocysteine + Cobalt-precorrin 3  (cytosol)
   Genes: AM1_RS08235

5. S-adenosylmethione:2-demethylmenaquinone methyltransferase
   S-Adenosyl-L-methionine + 2-Demethylmenaquinone 8 => S-Adenosyl-homocysteine + H+ + Menaquinone 8  (cytosol)

Genes: AM1_RS07725, AM1_RS00655, AM1_RS14945, AM1_RS08755, AM1_RS16305, AM1_RS02230, AM1_RS21635, AM1_RS12035, AM1_RS08235